Slophii42_110 (maureencarey/paradigm): Glycolysis / Gluconeogenesis
Organism: an organism or community that the file does not name
12 reactions and 10 genes.
The model file names no subsystems; reactions are grouped by the subsystem or pathway that their identifiers have in BiGG, VMH, KEGG or MetaCyc, so a group may be only a fragment of its pathway.

1. Triose-phosphate isomerase, EC 5.3.1.1
   Dihydroxyacetone phosphate => Glyceraldehyde 3-phosphate  (cytosol)
   Genes: SLOPH_1437-t26_1-p1 or SLOPH_1996-t26_1-p1

2. Glyceraldehyde-3-phosphate dehydrogenase, EC 1.2.1.12, 1.2.1.59
   Glyceraldehyde 3-phosphate + NAD+ + Phosphate => 3-Phospho-D-glyceroyl phosphate + H+ + NADH  (cytosol)
   Genes: SLOPH_399-t26_1-p1

3. Diphosphoglyceromutase, EC 5.4.2.4
   3-Phospho-D-glyceroyl phosphate => 2 3 Disphospho D glycerate + H+  (cytosol)
   Genes: SLOPH_1438-t26_1-p1

4. Glucose 6 phosphate isomerase, EC 5.3.1.9
   Beta D glucose 6 phosphate => D-Fructose 6-phosphate  (cytosol)
   Genes: SLOPH_2363-t26_1-p1

5. Phosphofructokinase, EC 2.7.1.11
   ATP + D-Fructose 6-phosphate => ADP + D-Fructose 1,6-bisphosphate + H+  (cytosol)
   Genes: (SLOPH_1429-t26_1-p1 and SLOPH_1429-t26_1-p1) or SLOPH_1429-t26_1-p1

6. Enolase, EC 4.2.1.11
   D-Glycerate 2-phosphate => H2O + Phosphoenolpyruvate  (cytosol)
   Genes: SLOPH_2310-t26_1-p1

7. Pyruvate kinase, EC 2.7.1.40
   ADP + H+ + Phosphoenolpyruvate => ATP + Pyruvate  (cytosol)
   Genes: SLOPH_1533-t26_1-p1

8. Phosphoglycerate mutase, EC 5.4.2.11, 5.4.2.12, 5.4.2.1
   D-Glycerate 2-phosphate => 3-Phospho-D-glycerate  (cytosol)
   Genes: SLOPH_1438-t26_1-p1

9. Phosphoglycerate kinase, EC 2.7.2.3
   3-Phospho-D-glycerate + ATP => 3-Phospho-D-glyceroyl phosphate + ADP  (cytosol)
   Genes: SLOPH_1437-t26_1-p1

10. Alcohol dehydrogenase (ethanol, NADP), EC 1.1.1.71, 1.1.1.2
   Ethanol + NADP+ => Acetaldehyde + H+ + NADPH  (cytosol)
   Genes: SLOPH_2170-t26_1-p1

11. Glucose-6-phosphate isomerase, EC 5.3.1.9
   D-Glucose 6-phosphate => D-Fructose 6-phosphate  (cytosol)
   Genes: SLOPH_2363-t26_1-p1 or SLOPH_392-t26_1-p1

12. Glucose-6-phosphate isomerase (g6p-B), EC 5.3.1.9
   Beta D glucose 6 phosphate => Beta-D-Fructose 6-phosphate  (cytosol)
   Genes: SLOPH_2363-t26_1-p1

Genes: SLOPH_1429-t26_1-p1, SLOPH_1533-t26_1-p1, SLOPH_1437-t26_1-p1, SLOPH_1996-t26_1-p1, SLOPH_2363-t26_1-p1, SLOPH_2310-t26_1-p1, SLOPH_399-t26_1-p1, SLOPH_1438-t26_1-p1, SLOPH_2170-t26_1-p1, SLOPH_392-t26_1-p1